bin_027 (David-Lee86/min-com-choc): guanosine ribonucleotides de novo biosynthesis
Organism: an organism or community that the file does not name
4 reactions and 9 genes.

1. IMP:NAD+ oxidoreductase (IMP-DEHYDROG-RXN)
   IMP + H2O + NAD+ <-> XMP + NADH + H+  (cytosol)
   Genes: (bin_027_contig20_4376_5842_+) or (bin_027_contig43_31251_32717_-)

2. Xanthosine-5'-phosphate:L-glutamine amido-ligase (AMP-forming) (GMP-SYN-GLUT-RXN)
   XMP + H2O + L-glutamine + ATP -> 2 H+ + L-glutamate + GMP + diphosphate + AMP  (cytosol)
   Genes: (bin_027_contig43_30870_31184_-) or (bin_027_contig20_5913_6302_+) or (bin_027_contig43_29606_30820_-) or (bin_027_contig20_6303_6530_+) or (bin_027_contig20_6737_7495_+)

3. ATP:(d)GMP phosphotransferase (GUANYL-KIN-RXN)
   ATP + GMP <-> ADP + GDP  (cytosol)
   Genes: bin_027_contig46_14331_15035_+

4. ATP:nucleoside-diphosphate phosphatransferase (GDPKIN-RXN)
   ATP + GDP -> ADP + GTP  (cytosol)
   Genes: bin_027_contig43_44777_45232_-